One subsystem of KBase model GCF_000011225.1, a genome-scale metabolic model of Malacoplasma penetrans HF-2: 6 reactions and 8 genes.
The model file names no subsystems; reactions are grouped by the subsystem or pathway that their identifiers have in BiGG, VMH, KEGG or MetaCyc, so a group may be only a fragment of its pathway.

1. 2-deoxy-D-ribose-5-phosphate acetaldehyde-lyase (D-glyceraldehyde-3-phosphate-forming), EC 4.1.2.4
   deoxyribose-5-phosphate ⇌ Acetaldehyde + Glyceraldehyde3-phosphate  (cytosol)
   Genes: MYPE_RS00590

2. Sedoheptulose-7-phosphate:D-glyceraldehyde-3-phosphate glycolaldehyde transferase, EC 2.2.1.1
   Glyceraldehyde3-phosphate + Sedoheptulose7-phosphate ⇌ ribose-5-phosphate + D-Xylulose5-phosphate  (cytosol)
   Genes: MYPE_RS02365 and MYPE_RS00385

3. D-ribose-5-phosphate aldose-ketose-isomerase, EC 5.3.1.6
   ribose-5-phosphate ⇌ D-Ribulose5-phosphate  (cytosol)
   Genes: MYPE_RS00340

4. D-Ribulose-5-phosphate 3-epimerase, EC 5.1.3.1
   D-Ribulose5-phosphate ⇌ D-Xylulose5-phosphate  (cytosol)
   Genes: MYPE_RS01580 and MYPE_RS02340

5. ATP:D-ribose-5-phosphate diphosphotransferase, EC 2.7.6.1
   ATP + ribose-5-phosphate ⇌ AMP + H+ + PRPP  (cytosol)
   Genes: MYPE_RS04855

6. 6-Phospho-D-gluconate:NADP+ 2-oxidoreductase (decarboxylating), EC 1.1.1.351, 1.1.1.44
   NADP + 6-Phospho-D-gluconate → NADPH + CO2 + D-Ribulose5-phosphate  (cytosol)
   Genes: MYPE_RS02240

Genes: MYPE_RS00340, MYPE_RS01580, MYPE_RS02340, MYPE_RS00590, MYPE_RS04855, MYPE_RS02240, MYPE_RS02365, MYPE_RS00385

Subsystem: Pentose phosphate pathway